One subsystem of Path2Models BMID000000142844, a genome-scale metabolic model of Escherichia coli Xuzhou21: 1 reaction and 2 genes.
The model assigns no subsystems; reactions are grouped by the KEGG pathway of their KEGG reaction, so a group may be only a fragment of its pathway. Arrows are two-way because the pipeline did not curate directions.

reaction | equation | compartment | EC | gene rule | PMID
FMNH2:NAD+ oxidoreductase | 2 H(+) + NADH(2-) + flavin mononucleotide <=> FMNH2 + NAD(+) | intracellular | 1.5.1.-, 1.5.1.29, 1.5.1.39, 1.5.1.41, 1.5.1.42 | CDCO157_4510 or CDCO157_0996 | -

Genes: CDCO157_4510, CDCO157_0996

Subsystem: Biosynthesis of type II polyketide products